One subsystem of Path2Models BMID000000141457, a genome-scale metabolic model of Denitrovibrio acetiphilus (strain DSM 12809 / N2460): 6 reactions and 9 genes.
The model assigns no subsystems; reactions are grouped by the KEGG pathway of their KEGG reaction, so a group may be only a fragment of its pathway. Arrows are two-way because the pipeline did not curate directions.

1. Hydrogen selenide:NADP+ oxidoreductase, EC 1.8.1.2, 1.8.1.9
   2 H(+) + 3 H2O + 3 NADP(+) + hydrogen selenide <-> 5 H(+) + selenous acid + 3 NADPH  (intracellular)
   Genes: Dacet_1745
   KEGG R03596

2. ATP:selenide, water phosphotransferase, EC 2.7.9.3
   H2O + ATP + hydrogen selenide <-> H(+) + selenophosphate + AMP + phosphate  (intracellular)
   Genes: Dacet_2591 or MetaCyc_GHC2_2634_MONOMER
   KEGG R03595

3. selenophosphate:L-seryl-tRNASec selenium transferase, EC 2.9.1.1
   H(+) + phosphate + L-selenocysteinyl-tRNA(Sec) <-> selenophosphate + L-seryl-tRNA(Sec)  (intracellular)
   Genes: Dacet_0844 or MetaCyc_GHC2_857_MONOMER
   KEGG R08219

4. Selenomethionine:tRNAMet ligase (AMP-forming), EC 6.1.1.10
   diphosphate(3-) + AMP + Sem-tRNA(Met) <-> L-selenomethionine + ATP + tRNA(Met)  (intracellular)
   Genes: Dacet_2363
   KEGG R04773

5. 5-methyltetrahydropteroyltri-L-glutamate:L-selenohomocysteine Se-methyltransferase, EC 2.1.1.13, 2.1.1.14
   5 H(+) + L-selenomethionine + tetrahydropteroyltri-L-glutamate(4-) <-> 5 H(+) + selenohomocysteine + 5-methyltetrahydropteroyltri-L-glutamate(4-)  (intracellular)
   Genes: Dacet_0864 or Dacet_1634 or MetaCyc_GHC2_1649_MONOMER
   KEGG R09365

6. methaneselenol:NADP+ oxidoreductase, EC 1.8.1.9
   2 H2O + 2 NADP(+) + methylselenol <-> 2 H(+) + Methylselenic acid + 2 NADPH  (intracellular)
   Genes: Dacet_1745
   KEGG R09372

Subsystem: Selenocompound metabolism